Terpenoid backbone biosynthesis in Anaerobutyricum hallii (metagenomic species pangenome msp_0050)
Subsystem of Gut microbiome atlas model msp_0050, a genome-scale metabolic model of Anaerobutyricum hallii (metagenomic species pangenome msp_0050). It holds 17 reactions.
The model file names no subsystems; reactions are grouped by the subsystem or pathway that their identifiers have in BiGG, VMH, KEGG or MetaCyc, so a group may be only a fragment of its pathway.

reaction | equation | compartment | EC | gene rule | PMID
rxn01500: (R)-Mevalonate:NAD+ oxidoreductase (CoA-acetylating) | 2 NAD + CoA + Mevalonic acid <-> 2 NADH + 2 H+ + HMG-CoA | cytosol | 1.1.1.88 | - | -
rxn01607: ATP:(R)-mevalonate 5-phosphotransferase | ATP + Mevalonic acid -> ADP + 5-phosphomevalonate | cytosol | 2.7.1.36 | - | -
rxn02322: ATP:(R)-5-phosphomevalonate phosphotransferase | ATP + 5-phosphomevalonate <-> ADP + 5-diphosphomevalonate | cytosol | 2.7.4.2 | - | -
rxn00829: ATP:(R)-5-diphosphomevalonate carboxy-lyase (dehydrating) | ATP + 5-diphosphomevalonate -> ADP + Phosphate + CO2 + Isopentenyldiphosphate | cytosol | 4.1.1.33 | - | -
rxn00830: Isopentenyl-diphosphate delta3-delta2-isomerase | Isopentenyldiphosphate <-> DMAPP | cytosol | 5.3.3.2 | - | -
rxn01213: Dimethylallyl-diphosphate:isopentenyl-diphosphate | Isopentenyldiphosphate + DMAPP -> PPi + Geranyldiphosphate | cytosol | 2.5.1.1, 2.5.1.10, 2.5.1.29 | - | -
rxn01466: Geranyl-diphosphate:isopentenyl-diphosphate geranyltrans-transferase | Isopentenyldiphosphate + Geranyldiphosphate -> PPi + Farnesyldiphosphate | cytosol | 2.5.1.1, 2.5.1.10, 2.5.1.29 | - | -
rxn01486: trans,trans-Farnesyl-diphosphate:isopentenyl-diphosphate | Isopentenyldiphosphate + Farnesyldiphosphate -> PPi + Geranylgeranyl diphosphate | cytosol | 2.5.1.29 | - | -
rxn10785: decaprenyl synthase | 7 Isopentenyldiphosphate + Farnesyldiphosphate -> 7 PPi + all trans Decaprenyl diphosphate | cytosol | 2.5.1.91 | - | -
rxn04308: di-trans,poly-cis-Decaprenyl-diphosphate:isopentenyl-diphosphate | 7 Isopentenyldiphosphate + trans,trans,cis-Geranylgeranyl diphosphate -> 7 PPi + Bactoprenyl diphosphate | cytosol | 2.5.1.31 | - | -
rxn03907: CTP: 2-C-Methyl-D-erythritol 4-phosphate cytidylyltransferase | CTP + 2-C-methyl-D-erythritol4-phosphate <-> PPi + 4--cytidine5-diphospho-2-C-methyl-D-erythritol | cytosol | 2.7.7.60 | - | -
rxn03908: ATP: 4-(Cytidine 5'-diphospho)-2-C-methyl-D-erythritol | ATP + 4--cytidine5-diphospho-2-C-methyl-D-erythritol <-> ADP + 2-phospho-4--cytidine5-diphospho-2-C-methyl-D-erythritol | cytosol | 2.7.1.148 | - | -
rxn03910: 2-Phospho-4-(cytidine 5'-diphospho)-2-C-methyl-D-erythritol | CMP + 2-C-methyl-D-erythritol2-4-cyclodiphosphate -> 2-phospho-4--cytidine5-diphospho-2-C-methyl-D-erythritol | cytosol | 4.6.1.12 | - | -
rxn03958: 1-Deoxy-D-xylulose-5-phosphate isomeroreductase | NADP + 2-C-methyl-D-erythritol4-phosphate <-> NADPH + H+ + 1-deoxy-D-xylulose5-phosphate | cytosol | 1.1.1.267 | - | -
rxn14070: (E)-4-hydroxy-3-methylbut-2-en-1-yl-diphosphate:oxidized ferredoxinoxidoreductase (hydrating) | 2-C-methyl-D-erythritol2-4-cyclodiphosphate + 2 Reducedferredoxin <-> H2O + 1-Hydroxy-2-methyl-2-butenyl 4-diphosphate + 2 Oxidizedferredoxin | cytosol | 1.17.7.1 | - | -
rxn04113: isopentenyl-diphosphate:NAD(P)+ oxidoreductase | NADPH + H+ + 1-Hydroxy-2-methyl-2-butenyl 4-diphosphate -> H2O + NADP + Isopentenyldiphosphate | cytosol | 1.17.1.2 | - | -
rxn08352: 1-hydroxy-2-methyl-2-(E)-butenyl 4-diphosphate reductase (dmpp) | NADH + H+ + 1-Hydroxy-2-methyl-2-butenyl 4-diphosphate -> H2O + NAD + DMAPP | cytosol | 1.17.1.2 | - | -